Folate biosynthesis - Synechococcus sp. JA-2-3B'a(2-13)
KEGG pathway cyb00790
Organism: Synechococcus sp. JA-2-3B'a(2-13) (Prokaryotes > Bacteria > Cyanobacteriota > Synechococcus)
The steps and any description are KEGG's general ones. This genome's genes are matched to them by orthology.
Class: Metabolism > Metabolism of cofactors and vitamins

Molybdenum cofactor biosynthesis, GTP => molybdenum cofactor (module M00880, complete in this genome)
1. GTP => (8S)-3',8-Cyclo-7,8-dihydroguanosine 5'-triphosphate. GTP + S-Adenosyl-L-methionine + Reduced acceptor <=> (8S)-3',8-Cyclo-7,8-dihydroguanosine 5'-triphosphate + 5'-Deoxyadenosine + L-Methionine + Acceptor (R09394, EC 4.1.99.22). Catalysed by GTP 3',8-cyclase: moaA (CYB_2799).
2. (8S)-3',8-Cyclo-7,8-dihydroguanosine 5'-triphosphate => Precursor Z. (8S)-3',8-Cyclo-7,8-dihydroguanosine 5'-triphosphate + H2O <=> Precursor Z + Diphosphate (R11372, EC 4.6.1.17). Catalysed by cyclic pyranopterin monophosphate synthase: moaC (CYB_2860).
3. Precursor Z => Molybdopterin. Precursor Z + 2 Thiocarboxy-[sulfur-carrier protein] <=> Molybdopterin + 2 Sulfur-carrier protein (R09395, EC 2.8.1.12). Catalysed by molybdopterin synthase catalytic subunit: moaE (CYB_2203).
4. Molybdopterin => Adenylated molybdopterin. ATP + Molybdopterin <=> Diphosphate + Adenylated molybdopterin (R09726, EC 2.7.7.75). Catalysed by molybdopterin adenylyltransferase: CYB_2593.
5. Adenylated molybdopterin => Molybdoenzyme molybdenum cofactor. Adenylated molybdopterin + Molybdate <=> Molybdoenzyme molybdenum cofactor + AMP + H2O (R09735, EC 2.10.1.1). Catalysed by molybdopterin molybdotransferase: moeA (CYB_0206).

Tetrahydrofolate biosynthesis, GTP => THF (module M00126, partly present)
1. GTP => Formamidopyrimidine nucleoside triphosphate. GTP + H2O <=> Formamidopyrimidine nucleoside triphosphate (R00428, EC 3.5.4.16). Catalysed by GTP cyclohydrolase IA: folE (CYB_0188).
2. Formamidopyrimidine nucleoside triphosphate => 2,5-Diaminopyrimidine nucleoside triphosphate. Formamidopyrimidine nucleoside triphosphate + H2O <=> 2,5-Diaminopyrimidine nucleoside triphosphate + Formate (R05046, EC 3.5.4.16). Catalysed by GTP cyclohydrolase IA: folE.
3. 2,5-Diaminopyrimidine nucleoside triphosphate <=> 2,5-Diamino-6-(5'-triphosphoryl-3',4'-trihydroxy-2'-oxopentyl)-amino-4-oxopyrimidine (R05048, EC 3.5.4.16). Catalysed by GTP cyclohydrolase IA: folE.
4. 2,5-Diamino-6-(5'-triphosphoryl-3',4'-trihydroxy-2'-oxopentyl)-amino-4-oxopyrimidine => 7,8-Dihydroneopterin 3'-triphosphate. 7,8-Dihydroneopterin 3'-triphosphate + H2O <=> 2,5-Diamino-6-(5'-triphosphoryl-3',4'-trihydroxy-2'-oxopentyl)-amino-4-oxopyrimidine (R04639, EC 3.5.4.16). Catalysed by GTP cyclohydrolase IA: folE.
5. 7,8-Dihydroneopterin 3'-triphosphate => Dihydroneopterin phosphate. Reaction R04638. No gene is listed for this step.
6. Dihydroneopterin phosphate => 7,8-Dihydroneopterin. Reaction R04621. No gene is listed for this step.
* Alternative to steps 5-6: 7,8-Dihydroneopterin 3'-triphosphate => 7,8-Dihydroneopterin. 7,8-Dihydroneopterin 3'-triphosphate + 3 H2O <=> 7,8-Dihydroneopterin + 3 Orthophosphate (R04620, EC 3.1.3.1). Catalysed by alkaline phosphatase: CYB_1198; alkaline phosphatase D: phoD (CYB_0684).
7. 7,8-Dihydroneopterin => 6-(Hydroxymethyl)-7,8-dihydropterin. 7,8-Dihydroneopterin <=> Glycolaldehyde + 6-(Hydroxymethyl)-7,8-dihydropterin (R03504, EC 4.1.2.25). Catalysed by 7,8-dihydroneopterin aldolase/epimerase/oxygenase: folB-1 (CYB_1408), folB-2 (CYB_2921).
8. 6-(Hydroxymethyl)-7,8-dihydropterin => 6-Hydroxymethyl-7,8-dihydropterin diphosphate. ATP + 6-(Hydroxymethyl)-7,8-dihydropterin <=> AMP + 6-Hydroxymethyl-7,8-dihydropterin diphosphate (R03503, EC 2.7.6.3). Catalysed by 2-amino-4-hydroxy-6-hydroxymethyldihydropteridine diphosphokinase: folK (CYB_2920).
9. From the product of step 7: 6-(Hydroxymethyl)-7,8-dihydropterin => Dihydropteroate. 6-(Hydroxymethyl)-7,8-dihydropterin + 4-Aminobenzoate <=> Dihydropteroate + H2O (R03066, EC 2.5.1.15). Catalysed by dihydropteroate synthase: folP (CYB_2922).
10. From the product of step 8: 6-Hydroxymethyl-7,8-dihydropterin diphosphate => Dihydropteroate. 6-Hydroxymethyl-7,8-dihydropterin diphosphate + 4-Aminobenzoate <=> Diphosphate + Dihydropteroate (R03067, EC 2.5.1.15). Catalysed by dihydropteroate synthase: folP.
11. Dihydropteroate => Dihydrofolate. ATP + Dihydropteroate + L-Glutamate <=> ADP + Orthophosphate + Dihydrofolate (R02237, EC 6.3.2.12, 6.3.2.17). Catalysed by dihydrofolate synthase / folylpolyglutamate synthase: folC (CYB_1382).
12. Dihydrofolate <=> Tetrahydrofolate. Reaction R00936 or R00939. No gene is listed for this step.

Further reactions
* GTP => 2,5-Diamino-6-(5-phospho-D-ribosylamino)pyrimidin-4(3H)-one. GTP + 4 H2O <=> Formate + 2,5-Diamino-6-(5-phospho-D-ribosylamino)pyrimidin-4(3H)-one + 2 Orthophosphate (R00425, EC 3.5.4.25). Catalysed by 3,4-dihydroxy 2-butanone 4-phosphate synthase / GTP cyclohydrolase II: ribAB (CYB_2077).
* 7,8-Dihydroneopterin 3'-triphosphate => 6-Carboxy-5,6,7,8-tetrahydropterin. 7,8-Dihydroneopterin 3'-triphosphate + H2O <=> 6-Carboxy-5,6,7,8-tetrahydropterin + Acetaldehyde + Triphosphate (R09959, EC 4.1.2.50). Catalysed by 6-pyruvoyltetrahydropterin/6-carboxytetrahydropterin synthase: CYB_0675.
* 7,8-Dihydroneopterin 3'-triphosphate => 6-Pyruvoyltetrahydropterin. 7,8-Dihydroneopterin 3'-triphosphate <=> 6-Pyruvoyltetrahydropterin + Triphosphate (R04286, EC 4.2.3.12). Catalysed by 6-pyruvoyltetrahydropterin/6-carboxytetrahydropterin synthase: CYB_0675.
* 7,8-Dihydroneopterin => 7,8-Dihydroxanthopterin. 7,8-Dihydroneopterin + Oxygen <=> 7,8-Dihydroxanthopterin + Formate + Glycolaldehyde (R11037, EC 1.13.11.81). Catalysed by 7,8-dihydroneopterin aldolase/epimerase/oxygenase: folB-1, folB-2.
* 7,8-Dihydroneopterin <=> 7,8-Dihydromonapterin (R11073, EC 5.1.99.8). Catalysed by 7,8-dihydroneopterin aldolase/epimerase/oxygenase: folB-1, folB-2.
* Tetrahydrofolate <=> THF-L-glutamate. ATP + Tetrahydrofolate + L-Glutamate <=> ADP + Orthophosphate + THF-L-glutamate (R00942, EC 6.3.2.17). Catalysed by dihydrofolate synthase / folylpolyglutamate synthase: folC.
* 4a-Hydroxytetrahydrobiopterin => Dihydrobiopterin. 4a-Hydroxytetrahydrobiopterin <=> Dihydrobiopterin + H2O (R04734, EC 4.2.1.96). Catalysed by 4a-hydroxytetrahydrobiopterin dehydratase: CYB_2873.
* Molybdoenzyme molybdenum cofactor => Guanylyl molybdenum cofactor. Molybdoenzyme molybdenum cofactor + GTP <=> Guanylyl molybdenum cofactor + Diphosphate (R11581, EC 2.7.7.77). Catalysed by molybdenum cofactor guanylyltransferase: CYB_0375.
* THF-polyglutamate <=> THF-polyglutamate. ATP + THF-polyglutamate(n) + L-Glutamate <=> ADP + Orthophosphate + THF-polyglutamate(n+1) (R04241, EC 6.3.2.17). Catalysed by dihydrofolate synthase / folylpolyglutamate synthase: folC.

Other genes on the map
* CYB_0928: conserved hypothetical protein

Modules complete in this genome
* Molybdenum cofactor biosynthesis, GTP => molybdenum cofactor (M00880)
